Transport, Vacuolar in Clostridium beijerinckii
Subsystem of KBase model GCF_000833105.2, a genome-scale metabolic model of Clostridium beijerinckii. It holds 3 reactions and 4 genes.
The model file names no subsystems; reactions are grouped by the subsystem or pathway that their identifiers have in BiGG, VMH, KEGG or MetaCyc, so a group may be only a fragment of its pathway.

1. H2Ot5
   H2O [cytosol] → H2O [extracellular space]

2. GLUt2
   L-Glutamate [extracellular space] + H+ [extracellular space] ⇌ L-Glutamate [cytosol] + H+ [cytosol]
   Genes: LF65_RS08555 and LF65_RS17895

3. L-lysine transport out via proton antiport reversible
   L-Lysine [cytosol] + H+ [extracellular space] ⇌ L-Lysine [extracellular space] + H+ [cytosol]
   Genes: LF65_RS27560 and LF65_RS17715

Genes: LF65_RS08555, LF65_RS17895, LF65_RS27560, LF65_RS17715